# Carbon metabolism - Aeromonas salmonicida subsp. salmonicida A449
KEGG pathway asa01200
Organism: Aeromonas salmonicida subsp. salmonicida A449 (Prokaryotes > Bacteria > other Gammaproteobacteria > Aeromonas)
Genes are placed on KEGG's reference pathway by orthology. The organism may not use every step.
Class: Pathway map

Carbon metabolism is the most basic aspect of life. This map presents an overall view of central carbon metabolism, where the number of carbons is shown for each compound denoted by a circle, excluding a cofactor (CoA, CoM, THF, or THMPT) that is replaced by an asterisk. The map contains carbon utilization pathways of glycolysis (map00010), pentose phosphate pathway (map00030), and citrate cycle (map00020), and six known carbon fixation pathways (map00710 and map00720) as well as some pathways of methane metabolism (map00680). The six carbon fixation pathways are: (1) reductive pentose phosphate cycle (Calvin cycle) in plants and cyanobacteria that perform oxygenic photosynthesis, (2) reductive citrate cycle in photosynthetic green sulfur bacteria and some chemolithoautotrophs, (3) 3-hydroxypropionate bi-cycle in photosynthetic green nonsulfur bacteria, two variants of 4-hydroxybutyrate pathways in Crenarchaeota called (4) hydroxypropionate-hydroxybutyrate cycle and (5) dicarboxylate-hydroxybutyrate cycle, and (6) reductive acetyl-CoA pathway in methanogenic bacteria.

Glycolysis (Embden-Meyerhof pathway), glucose => pyruvate (module M00001, complete in this genome):
(1) alpha-D-Glucose => alpha-D-Glucose 6-phosphate. ATP + alpha-D-Glucose <=> ADP + alpha-D-Glucose 6-phosphate (R01786, EC 2.7.1.2). Catalysed by glucokinase: glk (ASA_1323). Alternatively: Polyphosphate + alpha-D-Glucose <=> Polyphosphate + alpha-D-Glucose 6-phosphate (R02189, EC 2.7.1.63). Catalysed by polyphosphate glucokinase: ASA_3376.
(2) alpha-D-Glucose 6-phosphate <=> D-Fructose 6-phosphate (R13199, EC 5.3.1.9). Catalysed by glucose-6-phosphate isomerase: pgi (ASA_4235).
(3) D-Fructose 6-phosphate => D-Fructose 1,6-bisphosphate. ATP + D-Fructose 6-phosphate <=> ADP + D-Fructose 1,6-bisphosphate (R00756, EC 2.7.1.11). Catalysed by 6-phosphofructokinase 1: pfkA (ASA_2233).
(4) D-Fructose 1,6-bisphosphate <=> Glycerone phosphate + D-Glyceraldehyde 3-phosphate (R01068, EC 4.1.2.13). Catalysed by fructose-bisphosphate aldolase, class II: fbaA (ASA_3504).
(5) Glycerone phosphate <=> D-Glyceraldehyde 3-phosphate. D-Glyceraldehyde 3-phosphate <=> Glycerone phosphate (R01015, EC 5.3.1.1). Catalysed by triosephosphate isomerase (TIM): tpiA (ASA_1004), tpiA (ASA_2232).
(6) D-Glyceraldehyde 3-phosphate <=> 3-Phospho-D-glyceroyl phosphate. D-Glyceraldehyde 3-phosphate + Orthophosphate + NAD+ <=> 3-Phospho-D-glyceroyl phosphate + NADH + H+ (R01061, EC 1.2.1.12). Catalysed by glyceraldehyde 3-phosphate dehydrogenase (phosphorylating): gap (ASA_0759), gapA (ASA_0946).
(7) 3-Phospho-D-glyceroyl phosphate <=> 3-Phospho-D-glycerate. ATP + 3-Phospho-D-glycerate <=> ADP + 3-Phospho-D-glyceroyl phosphate (R01512, EC 2.7.2.3). Catalysed by phosphoglycerate kinase: pgk (ASA_3505).
(8) 3-Phospho-D-glycerate <=> 2-Phospho-D-glycerate. 2-Phospho-D-glycerate <=> 3-Phospho-D-glycerate (R01518, EC 5.4.2.12). Catalysed by 2,3-bisphosphoglycerate-independent phosphoglycerate mutase: gpmI (ASA_4104).
(9) 2-Phospho-D-glycerate <=> Phosphoenolpyruvate. 2-Phospho-D-glycerate <=> Phosphoenolpyruvate + H2O (R00658, EC 4.2.1.11). Catalysed by enolase 1/2/3: eno (ASA_3475).
(10) Phosphoenolpyruvate => Pyruvate. ATP + Pyruvate <=> ADP + Phosphoenolpyruvate (R00200, EC 2.7.1.40). Catalysed by pyruvate kinase: pykA (ASA_1321), pyk (ASA_2376), pyk (ASA_3074).

Citrate cycle (TCA cycle, Krebs cycle) (module M00009, complete in this genome):
(1) Acetyl-CoA + Oxaloacetate <=> Citrate. Citrate + CoA <=> Acetyl-CoA + H2O + Oxaloacetate (R00351, EC 2.3.3.1, 2.3.3.5). Catalysed by citrate synthase: gltA (ASA_2362); 2-methylcitrate synthase: prpC (ASA_2040).
(2) Citrate => Isocitrate. Citrate <=> cis-Aconitate + H2O (R01325, EC 4.2.1.3). Catalysed by aconitate hydratase 2 / 2-methylisocitrate dehydratase: acnB (ASA_0427). Then: Isocitrate <=> cis-Aconitate + H2O (R01900, EC 4.2.1.3). Catalysed by aconitate hydratase 2 / 2-methylisocitrate dehydratase: acnB. Alternatively: Citrate <=> Isocitrate (R01324, EC 4.2.1.3). Catalysed by aconitate hydratase 2 / 2-methylisocitrate dehydratase: acnB.
(3) Isocitrate => 2-Oxoglutarate. Isocitrate + NADP+ <=> Oxalosuccinate + NADPH + H+ (R01899, EC 1.1.1.42). Catalysed by isocitrate dehydrogenase: icd (ASA_2942). Then: Oxalosuccinate <=> 2-Oxoglutarate + CO2 (R00268, EC 1.1.1.42). Catalysed by isocitrate dehydrogenase: icd. Alternatively: Isocitrate + NADP+ <=> 2-Oxoglutarate + CO2 + NADPH + H+ (R00267, EC 1.1.1.42). Catalysed by isocitrate dehydrogenase: icd. Alternatively: Isocitrate + NAD+ <=> 2-Oxoglutarate + CO2 + NADH + H+ (R00709, EC 1.1.1.41). Catalysed by isocitrate dehydrogenase (NAD+): ASA_3183.
(4) 2-Oxoglutarate + Enzyme N6-(lipoyl)lysine => [Dihydrolipoyllysine-residue succinyltransferase] S-succinyldihydrolipoyllysine. 2-Oxoglutarate + Thiamin diphosphate <=> 3-Carboxy-1-hydroxypropyl-ThPP + CO2 (R00621, EC 1.2.4.2). Catalysed by 2-oxoglutarate dehydrogenase E1 component: sucA (ASA_2357). Then: 3-Carboxy-1-hydroxypropyl-ThPP + Enzyme N6-(lipoyl)lysine <=> [Dihydrolipoyllysine-residue succinyltransferase] S-succinyldihydrolipoyllysine + Thiamin diphosphate (R03316, EC 1.2.4.2). Catalysed by 2-oxoglutarate dehydrogenase E1 component: sucA. Alternatively: 2-Oxoglutarate + Enzyme N6-(lipoyl)lysine <=> [Dihydrolipoyllysine-residue succinyltransferase] S-succinyldihydrolipoyllysine + CO2 (R01700, EC 1.2.4.2). Catalysed by 2-oxoglutarate dehydrogenase E1 component: sucA.
(5) [Dihydrolipoyllysine-residue succinyltransferase] S-succinyldihydrolipoyllysine => Succinyl-CoA + Enzyme N6-(dihydrolipoyl)lysine. Succinyl-CoA + Enzyme N6-(dihydrolipoyl)lysine <=> CoA + [Dihydrolipoyllysine-residue succinyltransferase] S-succinyldihydrolipoyllysine (R02570, EC 2.3.1.61). Catalysed by 2-oxoglutarate dehydrogenase E2 component (dihydrolipoamide succinyltransferase): sucB (ASA_2356).
(6) Enzyme N6-(dihydrolipoyl)lysine => Enzyme N6-(lipoyl)lysine. Enzyme N6-(dihydrolipoyl)lysine + NAD+ <=> Enzyme N6-(lipoyl)lysine + NADH + H+ (R07618, EC 1.8.1.4). Catalysed by dihydrolipoyl dehydrogenase: lpdA (ASA_0421).
(7) Succinyl-CoA <=> Succinate. ATP + Succinate + CoA <=> ADP + Orthophosphate + Succinyl-CoA (R00405, EC 6.2.1.5). Catalysed by succinyl-CoA synthetase alpha subunit: sucD (ASA_2354); succinyl-CoA synthetase beta subunit: sucC (ASA_2355).
(8) Succinate <=> Fumarate. Quinone + Succinate <=> Hydroquinone + Fumarate (R02164, EC 1.3.5.1). Catalysed by succinate dehydrogenase flavoprotein subunit: sdhA (ASA_2359); succinate dehydrogenase iron-sulfur subunit: sdhB (ASA_2358); succinate dehydrogenase cytochrome b subunit: sdhC (ASA_2361); succinate dehydrogenase membrane anchor subunit: sdhD (ASA_2360); succinate dehydrogenase flavoprotein subunit: frdA (ASA_1105); succinate dehydrogenase iron-sulfur subunit: frdB (ASA_1104); succinate dehydrogenase subunit C: frdC (ASA_1103); succinate dehydrogenase subunit D: frdD (ASA_1102).
(9) Fumarate <=> (S)-Malate. (S)-Malate <=> Fumarate + H2O (R01082, EC 4.2.1.2). Catalysed by fumarate hydratase, class I: fumB (ASA_2292); fumarate hydratase, class II: fumC (ASA_1019).
(10) (S)-Malate <=> Oxaloacetate. (S)-Malate + NAD+ <=> Oxaloacetate + NADH + H+ (R00342, EC 1.1.1.37). Catalysed by malate dehydrogenase: mdh (ASA_0659).

Pentose phosphate pathway, non-oxidative phase, fructose-6P => ribose-5P (module M00007, complete in this genome):
(1) D-Fructose 6-phosphate + D-Glyceraldehyde 3-phosphate <=> D-Erythrose 4-phosphate + D-Xylulose 5-phosphate (R01067, EC 2.2.1.1). Catalysed by transketolase: tkt (ASA_1202).
(2) D-Erythrose 4-phosphate + D-Fructose 6-phosphate <=> Sedoheptulose 7-phosphate + D-Glyceraldehyde 3-phosphate. Sedoheptulose 7-phosphate + D-Glyceraldehyde 3-phosphate <=> D-Erythrose 4-phosphate + D-Fructose 6-phosphate (R08575, EC 2.2.1.2). Catalysed by transaldolase: talB (ASA_1186).
(3) Sedoheptulose 7-phosphate + D-Glyceraldehyde 3-phosphate <=> D-Ribose 5-phosphate + D-Xylulose 5-phosphate (R01641, EC 2.2.1.1). Catalysed by transketolase: tkt.
(4) D-Xylulose 5-phosphate <=> D-Ribulose 5-phosphate. D-Ribulose 5-phosphate <=> D-Xylulose 5-phosphate (R01529, EC 5.1.3.1). Catalysed by ribulose-phosphate 3-epimerase: rpe (ASA_1129).
(5) D-Ribulose 5-phosphate <=> D-Ribose 5-phosphate. D-Ribose 5-phosphate <=> D-Ribulose 5-phosphate (R01056, EC 5.3.1.6). Catalysed by ribose 5-phosphate isomerase A: rpiA (ASA_1642).

Methylcitrate cycle (module M00982, complete in this genome):
(1) Oxaloacetate + Propanoyl-CoA <=> 2-Methylcitrate. 2-Methylcitrate + CoA <=> Propanoyl-CoA + Oxaloacetate + H2O (R00931, EC 2.3.3.5). Catalysed by 2-methylcitrate synthase: prpC.
(2) 2-Methylcitrate => 2-Methyl-trans-aconitate. Reaction R11263. No gene is listed for this step.
(3) 2-Methyl-trans-aconitate => (Z)-But-2-ene-1,2,3-tricarboxylate. Reaction R11264. No gene is listed for this step.
* Alternative to steps 2-3: 2-Methylcitrate => (Z)-But-2-ene-1,2,3-tricarboxylate. 2-Methylcitrate <=> (Z)-But-2-ene-1,2,3-tricarboxylate + H2O (R04424, EC 4.2.1.79). Catalysed by 2-methylcitrate dehydratase: prpD (ASA_2039).
(4) (Z)-But-2-ene-1,2,3-tricarboxylate <=> (2S,3R)-3-Hydroxybutane-1,2,3-tricarboxylate. (2S,3R)-3-Hydroxybutane-1,2,3-tricarboxylate <=> (Z)-But-2-ene-1,2,3-tricarboxylate + H2O (R04425, EC 4.2.1.99). Catalysed by aconitate hydratase 2 / 2-methylisocitrate dehydratase: acnB.
(5) (2S,3R)-3-Hydroxybutane-1,2,3-tricarboxylate <=> Succinate. (2S,3R)-3-Hydroxybutane-1,2,3-tricarboxylate <=> Pyruvate + Succinate (R00409, EC 4.1.3.30). Catalysed by isocitrate/methylisocitrate lyase: aceA (ASA_1514); methylisocitrate lyase: prpB (ASA_2041).
(6) Succinate <=> Fumarate. Reaction R02164 (sdhA, sdhB, sdhC, sdhD, frdA, frdB, frdC, frdD), as in step 8 of module M00009.
(7) Fumarate <=> (S)-Malate. Reaction R01082 (fumB, fumC), as in step 9 of module M00009.
(8) (S)-Malate <=> Oxaloacetate. Reaction R00342 (mdh), as in step 10 of module M00009.

Glyoxylate cycle (module M00012, complete in this genome):
(1) Acetyl-CoA + Oxaloacetate <=> Citrate. Reaction R00351 (gltA, prpC), as in step 1 of module M00009.
(2) Citrate => cis-Aconitate. Reaction R01325 (acnB), as in step 2 of module M00009.
(3) cis-Aconitate => Isocitrate. Reaction R01900 (acnB), as in step 2 of module M00009.
(4) Isocitrate => Glyoxylate. Isocitrate <=> Succinate + Glyoxylate (R00479, EC 4.1.3.1). Catalysed by isocitrate/methylisocitrate lyase: aceA.
(5) Acetyl-CoA + Glyoxylate <=> (S)-Malate. (S)-Malate + CoA <=> Acetyl-CoA + H2O + Glyoxylate (R00472, EC 2.3.3.9). Catalysed by malate synthase: aceB (ASA_1515).
(6) (S)-Malate <=> Oxaloacetate. Reaction R00342 (mdh), as in step 10 of module M00009.

Glycine cleavage system (module M00621, complete in this genome):
(1) Glycine + Lipoylprotein <=> [Protein]-S8-aminomethyldihydrolipoyllysine + CO2 (R03425, EC 1.4.4.2). Catalysed by glycine cleavage system P protein (glycine dehydrogenase): gcvP (ASA_2631).
(2) [Protein]-S8-aminomethyldihydrolipoyllysine + Tetrahydrofolate <=> Dihydrolipoylprotein + 5,10-Methylenetetrahydrofolate + Ammonia (R04125, EC 2.1.2.10). Catalysed by glycine cleavage system T protein (aminomethyltransferase): gcvT (ASA_2633).
(3) Dihydrolipoylprotein => Lipoylprotein. Dihydrolipoylprotein + NAD+ <=> Lipoylprotein + NADH + H+ (R03815, EC 1.8.1.4). Catalysed by dihydrolipoyl dehydrogenase: lpdA.
(4) From the substrate of step 2: Glycine + Tetrahydrofolate => Ammonia + 5,10-Methylenetetrahydrofolate. Glycine + Tetrahydrofolate + NAD+ <=> 5,10-Methylenetetrahydrofolate + Ammonia + CO2 + NADH + H+ (R01221, EC 1.4.1.27). Catalysed by glycine cleavage system P protein (glycine dehydrogenase): gcvP; dihydrolipoyl dehydrogenase: lpdA; glycine cleavage system T protein (aminomethyltransferase): gcvT; glycine cleavage system H protein: gcvH (ASA_2632).

Serine biosynthesis, glycerate-3P => serine (module M00020, complete in this genome):
(1) 3-Phospho-D-glycerate => 3-Phosphonooxypyruvate. 3-Phospho-D-glycerate + NAD+ <=> 3-Phosphonooxypyruvate + NADH + H+ (R01513, EC 1.1.1.95). Catalysed by D-3-phosphoglycerate dehydrogenase / 2-oxoglutarate reductase: serA (ASA_0954), serA (ASA_1641).
(2) 3-Phosphonooxypyruvate => O-Phospho-L-serine. O-Phospho-L-serine + 2-Oxoglutarate <=> 3-Phosphonooxypyruvate + L-Glutamate (R04173, EC 2.6.1.52). Catalysed by phosphoserine aminotransferase: serC (ASA_1858).
(3) O-Phospho-L-serine => L-Serine. O-Phospho-L-serine + H2O <=> L-Serine + Orthophosphate (R00582, EC 3.1.3.3). Catalysed by phosphoserine phosphatase: serB (ASA_3650).

Pyruvate oxidation, pyruvate => acetyl-CoA (module M00307, complete in this genome):
(1) Pyruvate + Thiamin diphosphate => 2-(alpha-Hydroxyethyl)thiamine diphosphate. Pyruvate + Thiamin diphosphate <=> 2-(alpha-Hydroxyethyl)thiamine diphosphate + CO2 (R00014, EC 1.2.4.1). Catalysed by pyruvate dehydrogenase E1 component: aceE (ASA_0419).
(2) 2-(alpha-Hydroxyethyl)thiamine diphosphate + Enzyme N6-(lipoyl)lysine <=> [Dihydrolipoyllysine-residue acetyltransferase] S-acetyldihydrolipoyllysine + Thiamin diphosphate (R03270, EC 1.2.4.1). Catalysed by pyruvate dehydrogenase E1 component: aceE.
(3) [Dihydrolipoyllysine-residue acetyltransferase] S-acetyldihydrolipoyllysine => Acetyl-CoA + Enzyme N6-(dihydrolipoyl)lysine. Acetyl-CoA + Enzyme N6-(dihydrolipoyl)lysine <=> CoA + [Dihydrolipoyllysine-residue acetyltransferase] S-acetyldihydrolipoyllysine (R02569, EC 2.3.1.12). Catalysed by pyruvate dehydrogenase E2 component (dihydrolipoyllysine-residue acetyltransferase): aceF (ASA_0420).
* Alternative to steps 1-3: Pyruvate => Acetyl-CoA. Pyruvate + CoA + NAD+ <=> Acetyl-CoA + CO2 + NADH + H+ (R00209, EC 1.2.1.104). Catalysed by pyruvate dehydrogenase E1 component: aceE; dihydrolipoyl dehydrogenase: lpdA; pyruvate dehydrogenase E2 component (dihydrolipoyllysine-residue acetyltransferase): aceF. Alternatively: 2 Reduced ferredoxin + Acetyl-CoA + CO2 + 2 H+ <=> 2 Oxidized ferredoxin + Pyruvate + CoA (R01196, EC 1.2.7.1). Catalysed by pyruvate-ferredoxin/flavodoxin oxidoreductase: ASA_1140. Alternatively: Pyruvate + CoA + Oxidized flavodoxin <=> Acetyl-CoA + CO2 + Reduced flavodoxin (R10866, EC 1.2.8.1). Catalysed by pyruvate-ferredoxin/flavodoxin oxidoreductase: ASA_1140.
(4) Enzyme N6-(dihydrolipoyl)lysine => Enzyme N6-(lipoyl)lysine. Reaction R07618 (lpdA), as in step 6 of module M00009.

Cysteine biosynthesis, serine => cysteine (module M00021, complete in this genome):
(1) L-Serine => O-Acetyl-L-serine. L-Serine + Acetyl-CoA <=> O-Acetyl-L-serine + CoA (R00586, EC 2.3.1.30). Catalysed by serine O-acetyltransferase: cysE (ASA_4198).
(2) O-Acetyl-L-serine + Hydrogen sulfide => L-Cysteine. O-Acetyl-L-serine + Hydrogen sulfide <=> L-Cysteine + Acetate (R00897, EC 2.5.1.47). Catalysed by cysteine synthase: cysK (ASA_3059).

Phosphate acetyltransferase-acetate kinase pathway, acetyl-CoA => acetate (module M00579, complete in this genome):
(1) Acetyl-CoA <=> Acetyl phosphate. Acetyl-CoA + Orthophosphate <=> CoA + Acetyl phosphate (R00230, EC 2.3.1.8). Catalysed by phosphate acetyltransferase: pta (ASA_3402).
(2) Acetyl phosphate <=> Acetate. ATP + Acetate <=> ADP + Acetyl phosphate (R00315, EC 2.7.2.1). Catalysed by acetate kinase: ackA (ASA_3401), ackA (ASA_3549).

Reductive pentose phosphate cycle (Calvin cycle) (module M00165, partly present):
(1) CO2 + D-Ribulose 1,5-bisphosphate => 3-Phospho-D-glycerate. Reaction R00024. No gene is listed for this step.
(2) 3-Phospho-D-glycerate <=> 3-Phospho-D-glyceroyl phosphate. Reaction R01512 (pgk), as in step 7 of module M00001.
(3) 3-Phospho-D-glyceroyl phosphate <=> D-Glyceraldehyde 3-phosphate. Reaction R01061 (gap, gapA), as in step 6 of module M00001.
(4) D-Glyceraldehyde 3-phosphate <=> Glycerone phosphate. Reaction R01015 (tpiA), as in step 5 of module M00001.
(5) D-Glyceraldehyde 3-phosphate + Glycerone phosphate <=> D-Fructose 1,6-bisphosphate. Reaction R01068 (fbaA), as in step 4 of module M00001.
(6) D-Fructose 1,6-bisphosphate => D-Fructose 6-phosphate. D-Fructose 1,6-bisphosphate + H2O <=> D-Fructose 6-phosphate + Orthophosphate (R00762, EC 3.1.3.11). Catalysed by fructose-1,6-bisphosphatase II: glpX (ASA_3880); fructose-1,6-bisphosphatase I: fbp (ASA_1880).
(7) D-Fructose 6-phosphate + D-Glyceraldehyde 3-phosphate <=> D-Erythrose 4-phosphate + D-Xylulose 5-phosphate. Reaction R01067 (tkt), as in step 1 of module M00007.
(8) D-Erythrose 4-phosphate + Glycerone phosphate => Sedoheptulose 1,7-bisphosphate. Sedoheptulose 1,7-bisphosphate <=> Glycerone phosphate + D-Erythrose 4-phosphate (R01829, EC 4.1.2.13). Catalysed by fructose-bisphosphate aldolase, class II: fbaA.
(9) From the product of step 7: D-Erythrose 4-phosphate + D-Fructose 6-phosphate <=> Sedoheptulose 7-phosphate + D-Glyceraldehyde 3-phosphate. Reaction R08575 (talB), as in step 2 of module M00007.
(10) From the product of step 8: Sedoheptulose 1,7-bisphosphate => Sedoheptulose 7-phosphate. Reaction R01845. No gene is listed for this step.
(11) Sedoheptulose 7-phosphate + D-Glyceraldehyde 3-phosphate <=> D-Ribose 5-phosphate + D-Xylulose 5-phosphate. Reaction R01641 (tkt), as in step 3 of module M00007.
(12) D-Ribose 5-phosphate <=> D-Ribulose 5-phosphate. Reaction R01056 (rpiA), as in step 5 of module M00007.
(13) From the product of step 11: D-Xylulose 5-phosphate <=> D-Ribulose 5-phosphate. Reaction R01529 (rpe), as in step 4 of module M00007.
(14) D-Ribulose 5-phosphate => D-Ribulose 1,5-bisphosphate. ATP + D-Ribulose 5-phosphate <=> ADP + D-Ribulose 1,5-bisphosphate (R01523, EC 2.7.1.19). Catalysed by phosphoribulokinase: prkB (ASA_3314).

Reductive citrate cycle (Arnon-Buchanan cycle) (module M00173, partly present):
(1) Acetyl-CoA <=> Pyruvate. Reaction R01196 (ASA_1140), as in the alternative to steps 1-3 of module M00307. Alternatively: Reaction R10866 (ASA_1140), as in the alternative to steps 1-3 of module M00307.
(2) Pyruvate => Phosphoenolpyruvate. ATP + Pyruvate + H2O <=> AMP + Phosphoenolpyruvate + Orthophosphate (R00199, EC 2.7.9.2). Catalysed by pyruvate, water dikinase: ppsA (ASA_2544).
(3) Phosphoenolpyruvate => Oxaloacetate. Orthophosphate + Oxaloacetate <=> H2O + Phosphoenolpyruvate + CO2 (R00345, EC 4.1.1.31). Catalysed by phosphoenolpyruvate carboxylase: ppc (ASA_0576).
(4) Oxaloacetate <=> (S)-Malate. Reaction R00342 (mdh), as in step 10 of module M00009.
(5) (S)-Malate <=> Fumarate. Reaction R01082 (fumB, fumC), as in step 9 of module M00009.
(6) Fumarate <=> Succinate. Reaction R02164 (sdhA, sdhB, sdhC, sdhD, frdA, frdB, frdC, frdD), as in step 8 of module M00009.
(7) Succinate <=> Succinyl-CoA. Reaction R00405 (sucD, sucC), as in step 7 of module M00009.
(8) Succinyl-CoA <=> 2-Oxoglutarate. Reaction R01197. No gene is listed for this step.
(9) 2-Oxoglutarate <=> Isocitrate. Reaction R00267 (icd), as in step 3 of module M00009.
(10) Isocitrate => cis-Aconitate. Reaction R01900 (acnB), as in step 2 of module M00009.
(11) cis-Aconitate => Citrate. Reaction R01325 (acnB), as in step 2 of module M00009.
(12) Citrate => (3S)-Citryl-CoA. Reaction R01322. No gene is listed for this step.
(13) (3S)-Citryl-CoA => Oxaloacetate + Acetyl-CoA. Reaction R00354. No gene is listed for this step.

Formaldehyde assimilation, serine pathway (module M00346, partly present):
(1) Glycine => L-Serine. 5,10-Methylenetetrahydrofolate + Glycine + H2O <=> Tetrahydrofolate + L-Serine (R00945, EC 2.1.2.1). Catalysed by glycine hydroxymethyltransferase: glyA (ASA_0975).
(2) L-Serine => Hydroxypyruvate. Reaction R00588. No gene is listed for this step.
(3) Hydroxypyruvate => D-Glycerate. D-Glycerate + NAD+ <=> Hydroxypyruvate + NADH + H+ (R01388, EC 1.1.1.29). Catalysed by glycerate dehydrogenase: ASA_1084.
(4) D-Glycerate => 2-Phospho-D-glycerate. Reaction R08572. No gene is listed for this step.
(5) 2-Phospho-D-glycerate <=> Phosphoenolpyruvate. Reaction R00658 (eno), as in step 9 of module M00001.
(6) Phosphoenolpyruvate => Oxaloacetate. Reaction R00345 (ppc), as in step 3 of module M00173.
(7) Oxaloacetate <=> (S)-Malate. Reaction R00342 (mdh), as in step 10 of module M00009.
(8) (S)-Malate => L-Malyl-CoA. Reaction R01256. No gene is listed for this step.
(9) L-Malyl-CoA <=> Glyoxylate. Reaction R00473. No gene is listed for this step.
(10) Glyoxylate => Glycine. Reaction R00588. No gene is listed for this step.

Entner-Doudoroff pathway, glucose-6P => glyceraldehyde-3P + pyruvate (module M00008, partly present):
(1) beta-D-Glucose 6-phosphate => D-Glucono-1,5-lactone 6-phosphate. Reaction R02736. No gene is listed for this step.
(2) D-Glucono-1,5-lactone 6-phosphate => 6-Phospho-D-gluconate. Reaction R02035. No gene is listed for this step.
(3) 6-Phospho-D-gluconate => 2-Dehydro-3-deoxy-6-phospho-D-gluconate. 6-Phospho-D-gluconate <=> 2-Dehydro-3-deoxy-6-phospho-D-gluconate + H2O (R02036, EC 4.2.1.12). Catalysed by phosphogluconate dehydratase: edd (ASA_4109).
(4) 2-Dehydro-3-deoxy-6-phospho-D-gluconate <=> D-Glyceraldehyde 3-phosphate + Pyruvate (R05605, EC 4.1.2.14). Catalysed by 2-dehydro-3-deoxyphosphogluconate aldolase / (4S)-4-hydroxy-2-oxoglutarate aldolase: eda (ASA_4108).

Further reactions:
* Acetyl-CoA => Malonyl-CoA. ATP + Acetyl-CoA + HCO3- <=> ADP + Orthophosphate + Malonyl-CoA (R00742, EC 6.4.1.2). Catalysed by acetyl-CoA carboxylase, biotin carboxylase subunit: accC (ASA_0964); acetyl-CoA carboxylase carboxyl transferase subunit alpha: accA (ASA_3144); acetyl-CoA carboxylase carboxyl transferase subunit beta: accD (ASA_2530); acetyl-CoA carboxylase biotin carboxyl carrier protein: accB (ASA_0965).
* 3-Hydroxypropionyl-CoA => Propenoyl-CoA. 3-Hydroxypropionyl-CoA <=> Propenoyl-CoA + H2O (R03045, EC 4.2.1.17). Catalysed by 3-hydroxyacyl-CoA dehydrogenase / enoyl-CoA hydratase / 3-hydroxybutyryl-CoA epimerase: fadJ (ASA_2145); 3-hydroxyacyl-CoA dehydrogenase / enoyl-CoA hydratase / 3-hydroxybutyryl-CoA epimerase / enoyl-CoA isomerase: fadB (ASA_4250).
* (S)-Methylmalonyl-CoA => (R)-Methylmalonyl-CoA. (R)-Methylmalonyl-CoA <=> (S)-Methylmalonyl-CoA (R02765, EC 5.1.99.1). Catalysed by methylmalonyl-CoA/ethylmalonyl-CoA epimerase: ASA_0141.
* Crotonoyl-CoA <=> (S)-3-Hydroxybutanoyl-CoA. (S)-3-Hydroxybutanoyl-CoA <=> Crotonoyl-CoA + H2O (R03026, EC 4.2.1.17). Catalysed by 3-hydroxyacyl-CoA dehydrogenase / enoyl-CoA hydratase / 3-hydroxybutyryl-CoA epimerase: fadJ; 3-hydroxyacyl-CoA dehydrogenase / enoyl-CoA hydratase / 3-hydroxybutyryl-CoA epimerase / enoyl-CoA isomerase: fadB.
* (S)-3-Hydroxybutanoyl-CoA <=> Acetoacetyl-CoA. (S)-3-Hydroxybutanoyl-CoA + NAD+ <=> Acetoacetyl-CoA + NADH + H+ (R01975, EC 1.1.1.35). Catalysed by 3-hydroxyacyl-CoA dehydrogenase / enoyl-CoA hydratase / 3-hydroxybutyryl-CoA epimerase: fadJ; 3-hydroxyacyl-CoA dehydrogenase / enoyl-CoA hydratase / 3-hydroxybutyryl-CoA epimerase / enoyl-CoA isomerase: fadB.
* Acetoacetyl-CoA <=> Acetyl-CoA. 2 Acetyl-CoA <=> CoA + Acetoacetyl-CoA (R00238, EC 2.3.1.9). Catalysed by acetyl-CoA C-acetyltransferase: atoB (ASA_2159).
* Acetoacetyl-CoA <=> (R)-3-Hydroxybutanoyl-CoA. (R)-3-Hydroxybutanoyl-CoA + NADP+ <=> Acetoacetyl-CoA + NADPH + H+ (R01977, EC 1.1.1.36). Catalysed by acetoacetyl-CoA reductase: ASA_2343.
* (2S)-Ethylmalonyl-CoA <=> (2R)-Ethylmalonyl-CoA (R09979, EC 5.1.99.1). Catalysed by methylmalonyl-CoA/ethylmalonyl-CoA epimerase: ASA_0141.
* Hydrogen peroxide => Oxygen. 2 Hydrogen peroxide <=> Oxygen + 2 H2O (R00009, EC 1.11.1.6). Catalysed by catalase: katE (ASA_4040).
* (S)-Malate <=> Pyruvate. (S)-Malate + NAD+ <=> Pyruvate + CO2 + NADH + H+ (R00214, EC 1.1.1.38). Catalysed by malate dehydrogenase (oxaloacetate-decarboxylating): sfcA (ASA_1233), maeA (ASA_1264).
* Acetate => Acetyl-CoA. ATP + Acetate + CoA <=> AMP + Diphosphate + Acetyl-CoA (R00235, EC 6.2.1.1). Catalysed by acetyl-CoA synthetase: acsA (ASA_0967).
* CO2 => Formate. CO2 + Hydrogen <=> Formate (R12754, EC 1.17.98.5). Catalysed by formate dehydrogenase (hydrogenase) / hydrogen-dependent carbon dioxide reductase: fdhF (ASA_1821).
* Formate + Tetrahydrofolate => 10-Formyltetrahydrofolate. Tetrahydrofolate + Formate + ATP <=> ADP + Orthophosphate + 10-Formyltetrahydrofolate (R00943, EC 6.3.4.3). Catalysed by formate--tetrahydrofolate ligase: fhs (ASA_2749).
* 10-Formyltetrahydrofolate => 5,10-Methenyltetrahydrofolate. 5,10-Methenyltetrahydrofolate + H2O <=> 10-Formyltetrahydrofolate + H+ (R01655, EC 3.5.4.9). Catalysed by methylenetetrahydrofolate dehydrogenase (NADP+) / methenyltetrahydrofolate cyclohydrolase: folD (ASA_2449).
* 5,10-Methenyltetrahydrofolate => 5,10-Methylenetetrahydrofolate. 5,10-Methylenetetrahydrofolate + NADP+ <=> 5,10-Methenyltetrahydrofolate + NADPH (R01220, EC 1.5.1.5). Catalysed by methylenetetrahydrofolate dehydrogenase (NADP+) / methenyltetrahydrofolate cyclohydrolase: folD.
* 3-Oxopropanoate => Acetyl-CoA. 3-Oxopropanoate + CoA + NAD+ <=> Acetyl-CoA + CO2 + NADH + H+ (R00705, EC 1.2.1.18, 1.2.1.27). Catalysed by malonate-semialdehyde dehydrogenase (acetylating) / methylmalonate-semialdehyde dehydrogenase: mmsA (ASA_1913), mmsA (ASA_4152).
* 3-Oxopropanoate => Acetyl-CoA. 3-Oxopropanoate + CoA + NADP+ <=> Acetyl-CoA + CO2 + NADPH + H+ (R00706, EC 1.2.1.18). Catalysed by malonate-semialdehyde dehydrogenase (acetylating) / methylmalonate-semialdehyde dehydrogenase: mmsA.
* Oxaloacetate => Phosphoenolpyruvate. ATP + Oxaloacetate <=> ADP + Phosphoenolpyruvate + CO2 (R00341, EC 4.1.1.49). Catalysed by phosphoenolpyruvate carboxykinase (ATP): pckA (ASA_3771).
* (S)-Malate <=> Pyruvate + CO2. (S)-Malate + NADP+ <=> Pyruvate + CO2 + NADPH + H+ (R00216, EC 1.1.1.40). Catalysed by malate dehydrogenase (oxaloacetate-decarboxylating)(NADP+): maeB (ASA_0131).
* D-Ribose 5-phosphate <=> 5-Phospho-alpha-D-ribose 1-diphosphate. ATP + D-Ribose 5-phosphate <=> AMP + 5-Phospho-alpha-D-ribose 1-diphosphate (R01049, EC 2.7.6.1). Catalysed by ribose-phosphate pyrophosphokinase: prsA (ASA_1170).
* Crotonoyl-CoA => Butanoyl-CoA. Butanoyl-CoA + NAD+ <=> Crotonoyl-CoA + NADH + H+ (R01171, EC 1.3.1.44). Catalysed by enoyl-[acyl-carrier protein] reductase / trans-2-enoyl-CoA reductase (NAD+): ASA_0047, ASA_1682.
* 2-Oxoglutarate => Succinyl-CoA. 2-Oxoglutarate + CoA + NAD+ <=> Succinyl-CoA + CO2 + NADH + H+ (R08549, EC 1.2.1.105). Catalysed by 2-oxoglutarate dehydrogenase E1 component: sucA; dihydrolipoyl dehydrogenase: lpdA; 2-oxoglutarate dehydrogenase E2 component (dihydrolipoamide succinyltransferase): sucB.
* alpha-D-Glucose 6-phosphate <=> beta-D-Fructose 6-phosphate (R02740, EC 5.3.1.9). Catalysed by glucose-6-phosphate isomerase: pgi.
* L-Serine => Ammonia + Pyruvate. L-Serine <=> Pyruvate + Ammonia (R00220, EC 4.3.1.17, 4.3.1.19). Catalysed by L-serine dehydratase: sdaB (ASA_2163), sdaA (ASA_2164); threonine dehydratase: ilvA (ASA_0123).
* Ammonia => Carbamoyl phosphate. ATP + Ammonia + HCO3- <=> ADP + Carbamoyl phosphate + H2O (R00150, EC 2.7.2.2). Catalysed by carbamate kinase: arcC (ASA_0223).
* D-Gluconic acid => 6-Phospho-D-gluconate. ATP + D-Gluconic acid <=> ADP + 6-Phospho-D-gluconate (R01737, EC 2.7.1.12). Catalysed by gluconokinase: gntK (ASA_4110).
* Formaldehyde => Formate. S-Formylglutathione + H2O <=> Formate + Glutathione (R00527, EC 3.1.2.12). Catalysed by S-formylglutathione hydrolase: ASA_4181.
* Formaldehyde => Formate. S-(Hydroxymethyl)glutathione + NAD+ <=> S-Formylglutathione + NADH + H+ (R06983, EC 1.1.1.284). Catalysed by S-(hydroxymethyl)glutathione dehydrogenase / alcohol dehydrogenase: adhC (ASA_4180).

Modules complete in this genome:
* Serine biosynthesis, glycerate-3P => serine (M00020)
* Cysteine biosynthesis, serine => cysteine (M00021)
* Citrate cycle, first carbon oxidation, oxaloacetate => 2-oxoglutarate (M00010)
* Citrate cycle, second carbon oxidation, 2-oxoglutarate => oxaloacetate (M00011)
* Glyoxylate cycle (M00012)
* Glycolysis, core module involving three-carbon compounds (M00002)
* PRPP biosynthesis, ribose-5P => PRPP (M00005)
* Glycolysis (Embden-Meyerhof pathway), glucose => pyruvate (M00001)
* Pentose phosphate pathway, non-oxidative phase, fructose-6P => ribose-5P (M00007)
* Citrate cycle (TCA cycle, Krebs cycle) (M00009)
* Glycine cleavage system (M00621)
* Phosphate acetyltransferase-acetate kinase pathway, acetyl-CoA => acetate (M00579)
* CAM (Crassulacean acid metabolism), dark (M00168)
* Pyruvate oxidation, pyruvate => acetyl-CoA (M00307)
* Methylcitrate cycle (M00982)
